One subsystem of eciCHO3595_unblocked (LewisLabUCSD/iCHO3K), a genome-scale metabolic model of an organism or community that the file does not name: 5 reactions and 17 genes.
The model file names no subsystems; reactions are grouped by the subsystem or pathway that their identifiers have in BiGG, VMH, KEGG or MetaCyc, so a group may be only a fragment of its pathway.

- h2o + co2 <-> proton + bicarbonate in the cytosol. HCO3 equilibration reaction (EC 4.2.1.1), encoded by G_100774844 or G_100774549 or G_100772227 or G_100771949 or G_100760390 or G_100769849 or G_100772435 or G_100760677.
- flavin adenine dinucleotide oxidized + butanoyl-coa -> flavin adenine dinucleotide reduced + crotonoyl-coa in the mitochondrion. Butanoyl-CoA:oxygen 2-oxidoreductase (EC 1.3.3.6, 1.3.8.1, 1.3.8.7), encoded by G_100774097 or G_100763159 or G_100766828 or G_100763073 or G_100770943.
- h2o + crotonoyl-coa <-> (r)-3-hydroxybutanoyl-coa(4-) in the mitochondrion. 3-hydroxybutyryl-CoA dehydratase, mitochondrial (EC 4.2.1.55), encoded by G_100757273.
- nicotinamide adenine dinucleotide + (r)-3-hydroxybutanoate <-> proton + nicotinamide adenine dinucleotide - reduced + acetoacetate in the mitochondrion. (R)-3-Hydroxybutanoate:NAD+ oxidoreductase (EC 1.1.1.30), encoded by G_100774340 or G_100774340.
- flavin adenine dinucleotide oxidized + 2-hydroxyglutarate -> 2-oxoglutarate + flavin adenine dinucleotide reduced in the mitochondrion. 2-Hydroxyglutarate:(acceptor) 2-oxidoreductase (EC 1.1.99.2), encoded by G_100768751 or G_100773592.

Genes: G_100774844, G_100774549, G_100772227, G_100771949, G_100760390, G_100769849, G_100772435, G_100760677, G_100774097, G_100763159, G_100766828, G_100763073, G_100770943, G_100757273, G_100774340, G_100768751, G_100773592

Subsystem: Butanoate metabolism